# Xylene degradation - Xanthomonas citri pv. citri MN10
KEGG pathway xcw00622
Organism: Xanthomonas citri pv. citri MN10 (Prokaryotes > Bacteria > other Gammaproteobacteria > Xanthomonas)
Derived from the reference map by orthology, which does not show that the pathway is active here.
Class: Metabolism > Xenobiotics biodegradation and metabolism

Reactions:
- p-Tolualdehyde => Toluate. p-Tolualdehyde + NADP+ + H2O <=> Toluate + NADPH + H+ (R05289, EC 1.2.1.28). Catalysed by benzaldehyde dehydrogenase (NAD): J162_00471.
- 2-Methylbenzaldehyde => o-Toluate. 2-Methylbenzaldehyde + NADP+ + H2O <=> o-Toluate + NADPH + H+ (R05663, EC 1.2.1.28). Catalysed by benzaldehyde dehydrogenase (NAD): J162_00471.
- 3-Methylbenzaldehyde => m-Methylbenzoate. 3-Methylbenzaldehyde + NADP+ + H2O <=> m-Methylbenzoate + NADPH + H+ (R05664, EC 1.2.1.28). Catalysed by benzaldehyde dehydrogenase (NAD): J162_00471.
- 2-Hydroxy-2,4-pentadienoate => 4-Hydroxy-2-oxopentanoate. 2-Hydroxy-2,4-pentadienoate + H2O <=> 4-Hydroxy-2-oxopentanoate (R02601, EC 4.2.1.80). Catalysed by 2-keto-4-pentenoate hydratase: J162_00275.
